NAD de novo biosynthesis I (from aspartate) in an organism or community that the file does not name
Subsystem of filtered-Reactions.tbl (DriesClose/Validation-PaRMMoSaHN), a genome-scale metabolic model of an organism or community that the file does not name. It holds 9 reactions and 6 genes.

1. ATP:nicotinamide-nucleotide adenylyltransferase, EC 2.7.7.18
   ATP + Nicotinamide ribonucleotide ⇌ PPi + NAD  (cytosol)
   Genes: BCPNCO_06625

2. L-Aspartic acid:oxygen oxidoreductase (deaminating), EC 1.4.3.16
   H2O + O2 + L-Aspartate → H2O2 + NH3 + Oxaloacetate  (cytosol)
   Genes: BCPNCO_05405 or BCPNCO_05410

3. L-aspartate:oxygen oxidoreductase, EC 1.4.3.16
   O2 + L-Aspartate → H+ + H2O2 + Iminoaspartate  (cytosol)
   Genes: BCPNCO_05405 or BCPNCO_05410

4. glycerone phosphate:iminosuccinate alkyltransferase (cyclizing), EC 2.5.1.72
   Iminoaspartate + Glycerone-phosphate → 2 H2O + Phosphate + Quinolinate  (cytosol)
   Genes: BCPNCO_05415

5. Nicotinate-nucleotide:pyrophosphate phosphoribosyltransferase (carboxylating), EC 2.4.2.19
   H+ + PRPP + Quinolinate → PPi + CO2 + Nicotinate ribonucleotide  (cytosol)
   Genes: BCPNCO_05405 or BCPNCO_05410

6. ATP:nicotinamide-nucleotide adenylyltransferase, EC 2.7.7.18
   ATP + Nicotinate ribonucleotide ⇌ PPi + Deamido-NAD  (cytosol)
   Genes: BCPNCO_06625

7. deamido-NAD+:ammonia ligase (AMP-forming), EC 6.3.5.1
   NH3 + ATP + Deamido-NAD → PPi + 2 H+ + NAD + AMP  (cytosol)
   Genes: BCPNCO_05540 or BCPNCO_09205

8. Deamido-NAD+:L-glutamine amido-ligase (AMP-forming), EC 6.3.5.1
   H2O + ATP + L-Glutamine + Deamido-NAD → PPi + 2 H+ + NAD + L-Glutamate + AMP  (cytosol)
   Genes: BCPNCO_05540 or BCPNCO_09205

9. L-aspartate : fumarate oxidoreductase (deaminating), EC 1.4.3.16
   L-Aspartate + Fumarate → H+ + Iminoaspartate + Succinate  (cytosol)
   Genes: BCPNCO_05405 or BCPNCO_05410